Cardiolipin Biosynthesis CL(i-15:0/16:0/18:0/a-21:0) (SMP0235941)

Organism: Homo sapiens
Category: Metabolite Pathway / Metabolic

Description:
Cardiolipin (CL) is an important component of the inner mitochondrial membrane where it constitutes about 20% of the total lipid composition. It is essential for the optimal function of numerous enzymes that are involved in mitochondrial energy metabolism (Wikipedia). Cardiolipin biosynthesis occurs mainly in the mitochondria, but there also exists an alternative synthesis route for CDP-diacylglycerol that takes place in the endoplasmic reticulum. This second route may supplement this pathway. All membrane-localized enzymes are coloured dark green in the image. First, dihydroxyacetone phosphate (or glycerone phosphate) from glycolysis is used by the cytosolic enzyme glycerol-3-phosphate dehydrogenase [NAD(+)] to synthesize sn-glycerol 3-phosphate. Second, the mitochondrial outer membrane enzyme glycerol-3-phosphate acyltransferase esterifies an acyl-group to the sn-1 position of sn-glycerol 3-phosphate to form 1-acyl-sn-glycerol 3-phosphate (lysophosphatidic acid or LPA). Third, the enzyme 1-acyl-sn-glycerol-3-phosphate acyltransferase converts LPA into phosphatidic acid (PA or 1,2-diacyl-sn-glycerol 3-phosphate) by esterifying an acyl-group to the sn-2 position of the glycerol backbone. PA is then transferred to the inner mitochondrial membrane to continue cardiolipin synthesis. Fourth, magnesium-dependent phosphatidate cytidylyltransferase catalyzes the conversion of PA into CDP-diacylglycerol. Fifth, CDP-diacylglycerol--glycerol-3-phosphate 3-phosphatidyltransferase synthesizes phosphatidylglycerophosphate (PGP). Sixth, phosphatidylglycerophosphatase and protein-tyrosine phosphatase dephosphorylates PGP to form phosphatidylglycerol (PG). Last, cardiolipin synthase catalyzes the synthesis of cardiolipin by transferring a phosphatidyl group from a second CDP-diacylglycerol to PG. It requires a divalent metal cation cofactor.

Proteins:
Glycerol-3-phosphate dehydrogenase [NAD(+)], cytoplasmic (GPD1, P21695); 1-Acyl-sn-glycerol-3-phosphate acyltransferase epsilon (AGPAT5, Q9NUQ2); Phosphatidate cytidylyltransferase 2 (CDS2, O95674); CDP-diacylglycerol--glycerol-3-phosphate 3-phosphatidyltransferase, mitochondrial (PGS1, Q32NB8); Phosphatidylglycerophosphatase and protein-tyrosine phosphatase 1 (PTPMT1, Q8WUK0); Cardiolipin synthase (CRLS1, Q9UJA2); Glycerol-3-phosphate acyltransferase

Genes in the diagram:
GPAM

Metabolites:
Coenzyme A; Cytidine monophosphate; Cytidine triphosphate; Dihydroxyacetone phosphate; Glycerol 3-phosphate; Hydrogen Ion; Isopentadecanoyl-CoA; LysoPA(i-15:0/0:0); NAD; NADH; PA(i-15:0/16:0); PG(16:0/16:0); Phosphate; Pyrophosphate; Water

Reactions among these elements:
1. Dihydroxyacetone phosphate + NADH => Glycerol 3-phosphate + NAD; catalysed by Glycerol-3-phosphate dehydrogenase [NAD(+)], cytoplasmic (GPD1)
2. Isopentadecanoyl-CoA + Glycerol 3-phosphate => Coenzyme A + LysoPA(i-15:0/0:0); catalysed by Glycerol-3-phosphate acyltransferase

References:
PMID 16678169, PMID 21173190, PMID 22409430, PMID 16460752, PMID 24549054, PMID 7772607, PMID 14702039, PMID 17974005